One subsystem of Path2Models BMID000000142057, a genome-scale metabolic model of Propionibacterium acnes 6609: 2 reactions and 2 genes.
The model assigns no subsystems; reactions are grouped by the KEGG pathway of their KEGG reaction, so a group may be only a fragment of its pathway. Arrows are two-way because the pipeline did not curate directions.

reaction | equation | compartment | EC | gene rule | PMID
(S)-3-Hydroxybutanoyl-CoA hydro-lyase | H2O + crotonoyl-CoA(4-) <-> (S)-3-hydroxybutanoyl-CoA(4-) | intracellular | 4.2.1.-, 4.2.1.116, 4.2.1.17, 4.2.1.55 | TIB1ST10_09690 | -
benzene,NADH:oxygene 1,2-oxidoreductase | H(+) + NADH(2-) + benzene + dioxygen <-> cis-1,2-dihydrobenzene-1,2-diol + NAD(+) | intracellular | 1.14.12.3 | TIB1ST10_07950 | -

Subsystem: Benzoate degradation